# Styrene degradation - Salmonella enterica subsp. enterica serovar Schwarzengrund
KEGG pathway sew00643
Organism: Salmonella enterica subsp. enterica serovar Schwarzengrund (Prokaryotes > Bacteria > Enterobacteria > Salmonella)
Derived from the reference map by orthology, which does not show that the pathway is active here.
Class: Metabolism > Xenobiotics biodegradation and metabolism

Reactions:
* 4-Maleylacetoacetate <=> 4-Fumarylacetoacetate (R03181, EC 5.2.1.2). Catalysed by maleylacetoacetate isomerase: maiA (SeSA_A2415).
* Phenylacetaldehyde => Phenylacetic acid. Phenylacetaldehyde + NAD+ + H2O <=> Phenylacetic acid + NADH + H+ (R02536, EC 1.2.1.39). Catalysed by phenylacetaldehyde dehydrogenase: SeSA_A3305.
